Metabolic pathways - Rhodoferax sediminis CHu59-6-5 (part 9 of 9)
KEGG pathway rhf01100
Organism: Rhodoferax sediminis CHu59-6-5 (Prokaryotes > Bacteria > Betaproteobacteria > Rhodoferax)
Genes are placed on KEGG's reference pathway by orthology. The organism may not use every step.

Further reactions:
- O-Acetyl-L-homoserine <=> L-Homocysteine. O-Acetyl-L-homoserine + Hydrogen sulfide <=> L-Homocysteine + Acetate (R01287, EC 2.5.1.49). Catalysed by O-acetylhomoserine (thiol)-lyase: EUB48_02305, EUB48_07035.
- Phenyllactate <=> Phenylpyruvate. Phenyllactate + NAD+ <=> Phenylpyruvate + NADH + H+ (R01370, EC 1.1.1.237). Catalysed by hydroxycarboxylate dehydrogenase B: EUB48_18815.
- Phenyllactate <=> Phenylpyruvate. Phenyllactate + NADP+ <=> Phenylpyruvate + NADPH + H+ (R01371, EC 1.1.1.237). Catalysed by hydroxycarboxylate dehydrogenase B: EUB48_18815.
- Acyl-[acyl-carrier protein] <=> trans-2,3-Dehydroacyl-[acyl-carrier protein]. Acyl-[acyl-carrier protein] + NADP+ <=> trans-2,3-Dehydroacyl-[acyl-carrier protein] + NADPH + H+ (R01404, EC 1.3.1.10). Catalysed by enoyl-[acyl-carrier protein] reductase I: fabI.
- Cob(I)alamin <=> Cobamide coenzyme. ATP + Cob(I)alamin <=> Triphosphate + Cobamide coenzyme (R01492, EC 2.5.1.17). Catalysed by cob(I)alamin adenosyltransferase: EUB48_20995; cob(I)alamin adenosyltransferase: cobO.
- Deoxycytidine <=> dCMP. dCMP + H2O <=> Deoxycytidine + Orthophosphate (R01664, EC 3.1.3.5). Catalysed by 5'-nucleotidase: EUB48_02750; 5'/3'-nucleotidase: surE.
- Pyridoxal <=> Pyridoxamine. Pyridoxamine + H2O + Oxygen <=> Pyridoxal + Ammonia + Hydrogen peroxide (R01710, EC 1.4.3.5). Catalysed by pyridoxamine 5'-phosphate oxidase: pdxH.
- Pyridoxal <=> Pyridoxine. Pyridoxine + Oxygen <=> Pyridoxal + Hydrogen peroxide (R01711, EC 1.4.3.5). Catalysed by pyridoxamine 5'-phosphate oxidase: pdxH.
- (R)-S-Lactoylglutathione <=> (R)-Lactate. (R)-S-Lactoylglutathione + H2O <=> Glutathione + (R)-Lactate (R01736, EC 3.1.2.6). Catalysed by hydroxyacylglutathione hydrolase: EUB48_13815.
- 2-Keto-D-gluconic acid <=> D-Gluconic acid. D-Gluconic acid + NADP+ <=> 2-Keto-D-gluconic acid + NADPH + H+ (R01739, EC 1.1.1.215). Catalysed by glyoxylate/hydroxypyruvate/2-ketogluconate reductase: EUB48_12660.
- O-Acetyl-L-homoserine <=> L-Homoserine. Acetyl-CoA + L-Homoserine <=> CoA + O-Acetyl-L-homoserine (R01776, EC 2.3.1.31). Catalysed by homoserine O-acetyltransferase/O-succinyltransferase: EUB48_00110.
- O-Acetyl-L-homoserine <=> L-Homocysteine. O-Acetyl-L-homoserine + Thiosulfate + Thioredoxin + H+ <=> L-Homocysteine + Sulfite + Thioredoxin disulfide + Acetate (R02026). Catalysed by O-acetylhomoserine (thiol)-lyase: EUB48_02305, EUB48_07035.
- Imidazole-4-acetaldehyde <=> Imidazole-4-acetate. Imidazole-4-acetaldehyde + NAD+ + H2O <=> Imidazole-4-acetate + NADH + H+ (R04065, EC 1.2.1.3). Catalysed by aldehyde dehydrogenase (NAD+): EUB48_09645, EUB48_15895.
- Nicotinamide-beta-riboside <=> Nicotinamide D-ribonucleotide. Nicotinamide D-ribonucleotide + H2O <=> Nicotinamide-beta-riboside + Orthophosphate (R02323, EC 3.1.3.5). Catalysed by 5'-nucleotidase: EUB48_02750; 5'/3'-nucleotidase: surE.
- Nicotinamide D-ribonucleotide <=> NAD+. ATP + Nicotinamide D-ribonucleotide <=> Diphosphate + NAD+ (R00137, EC 2.7.7.18). Catalysed by nicotinate-nucleotide adenylyltransferase: nadD.
- Nicotinamide D-ribonucleotide <=> Nicotinate D-ribonucleotide. Nicotinamide D-ribonucleotide + H2O <=> Nicotinate D-ribonucleotide + Ammonia (R02322, EC 3.5.1.42). Catalysed by nicotinamide-nucleotide amidase: EUB48_01340.
- L-Rhamnonate <=> 2-Dehydro-3-deoxy-L-rhamnonate. L-Rhamnonate <=> 2-Dehydro-3-deoxy-L-rhamnonate + H2O (R03774, EC 4.2.1.90). Catalysed by L-rhamnonate dehydratase: EUB48_07115.
- 2-Dehydro-3-deoxy-L-rhamnonate <=> 2,4-Diketo-3-deoxy-L-fuconate. 2-Dehydro-3-deoxy-L-rhamnonate + NAD+ <=> 2,4-Diketo-3-deoxy-L-fuconate + NADH + H+ (R11339, EC 1.1.1.401). Catalysed by 2-dehydro-3-deoxy-L-rhamnonate dehydrogenase (NAD+): EUB48_18795.
- 2,4-Diketo-3-deoxy-L-fuconate <=> (S)-Lactate. 2,4-Diketo-3-deoxy-L-fuconate + H2O <=> (S)-Lactate + Pyruvate (R10691, EC 3.7.1.26). Catalysed by 2,4-didehydro-3-deoxy-L-rhamnonate hydrolase: EUB48_18790.
- Deoxyuridine <=> dUMP. dUMP + H2O <=> Deoxyuridine + Orthophosphate (R02102, EC 3.1.3.5). Catalysed by 5'-nucleotidase: EUB48_02750; 5'/3'-nucleotidase: surE.
- Deoxyuridine <=> Uracil. Deoxyuridine + Orthophosphate <=> Uracil + 2-Deoxy-D-ribose 1-phosphate (R02484, EC 2.4.2.4). Catalysed by thymidine phosphorylase: EUB48_12640.
- (R)-Lactaldehyde <=> Methylglyoxal. (R)-Lactaldehyde + NAD+ <=> Methylglyoxal + NADH + H+ (R02527, EC 1.1.1.79). Catalysed by glyoxylate/hydroxypyruvate reductase: EUB48_02185.
- (R)-S-Lactoylglutathione <=> Methylglyoxal. (R)-S-Lactoylglutathione <=> Glutathione + Methylglyoxal (R02530, EC 4.4.1.5). Catalysed by lactoylglutathione lyase: EUB48_11835, gloA (EUB48_14760).
- beta-D-Fructose 6-phosphate <=> alpha-D-Glucose 6-phosphate. alpha-D-Glucose 6-phosphate <=> beta-D-Fructose 6-phosphate (R02740, EC 5.3.1.9). Catalysed by glucose-6-phosphate isomerase: EUB48_02925, EUB48_05750.
- 2-Deoxy-D-ribose 5-phosphate <=> Deoxyribose. 2-Deoxy-D-ribose 5-phosphate + ADP <=> Deoxyribose + ATP (R02750, EC 2.7.1.15). Catalysed by ribokinase: rbsK.
- 3-Oxoacyl-[acyl-carrier protein] <=> (3R)-3-Hydroxyacyl-[acyl-carrier protein]. (3R)-3-Hydroxyacyl-[acyl-carrier protein] + NADP+ <=> 3-Oxoacyl-[acyl-carrier protein] + NADPH + H+ (R02767, EC 1.1.1.100). Catalysed by 3-oxoacyl-[acyl-carrier protein] reductase: fabG, EUB48_05435, EUB48_08155, EUB48_09640, EUB48_14965, EUB48_16260.
- (3R)-3-Hydroxyacyl-[acyl-carrier protein] <=> trans-2,3-Dehydroacyl-[acyl-carrier protein]. (3R)-3-Hydroxyacyl-[acyl-carrier protein] <=> trans-2,3-Dehydroacyl-[acyl-carrier protein] + H2O (R10208, EC 4.2.1.59). Catalysed by 3-hydroxyacyl-[acyl-carrier protein] dehydratase / trans-2-decenoyl-[acyl-carrier protein] isomerase: fabA; 3-hydroxyacyl-[acyl-carrier-protein] dehydratase: EUB48_01135, fabZ.
- UDP-N-acetylmuramoyl-L-alanine <=> UDP-N-acetylmuramoyl-L-alanyl-D-glutamate. ATP + UDP-N-acetylmuramoyl-L-alanine + D-Glutamate <=> ADP + Orthophosphate + UDP-N-acetylmuramoyl-L-alanyl-D-glutamate (R02783, EC 6.3.2.9). Catalysed by UDP-N-acetylmuramoylalanine--D-glutamate ligase: EUB48_18390.
- UDP-N-acetylmuramoyl-L-alanyl-gamma-D-glutamyl-L-lysine <=> UDPMurNAc(oyl-L-Ala-D-gamma-Glu-L-Lys-D-Ala-D-Ala). ATP + UDP-N-acetylmuramoyl-L-alanyl-gamma-D-glutamyl-L-lysine + D-Alanyl-D-alanine <=> ADP + Orthophosphate + UDPMurNAc(oyl-L-Ala-D-gamma-Glu-L-Lys-D-Ala-D-Ala) (R04573, EC 6.3.2.10). Catalysed by UDP-N-acetylmuramoyl-tripeptide--D-alanyl-D-alanine ligase: murF.
- UDPMurNAc(oyl-L-Ala-D-gamma-Glu-L-Lys-D-Ala-D-Ala) <=> MurAc(oyl-L-Ala-D-gamma-Glu-L-Lys-D-Ala-D-Ala)-diphospho-undecaprenol. UDPMurNAc(oyl-L-Ala-D-gamma-Glu-L-Lys-D-Ala-D-Ala) + di-trans,poly-cis-Undecaprenyl phosphate <=> UMP + MurAc(oyl-L-Ala-D-gamma-Glu-L-Lys-D-Ala-D-Ala)-diphospho-undecaprenol (R05629, EC 2.7.8.13). Catalysed by phospho-N-acetylmuramoyl-pentapeptide-transferase: EUB48_18395.
- MurAc(oyl-L-Ala-D-gamma-Glu-L-Lys-D-Ala-D-Ala)-diphospho-undecaprenol <=> Undecaprenyl-diphospho-N-acetylmuramoyl-(N-acetylglucosamine)-L-alanyl-gamma-D-glutamyl-L-lysyl-D-alanyl-D-alanine. MurAc(oyl-L-Ala-D-gamma-Glu-L-Lys-D-Ala-D-Ala)-diphospho-undecaprenol + UDP-N-acetyl-alpha-D-glucosamine <=> Undecaprenyl-diphospho-N-acetylmuramoyl-(N-acetylglucosamine)-L-alanyl-gamma-D-glutamyl-L-lysyl-D-alanyl-D-alanine + UDP (R05662, EC 2.4.1.227). Catalysed by UDP-N-acetylglucosamine--N-acetylmuramyl-(pentapeptide) pyrophosphoryl-undecaprenol N-acetylglucosamine transferase: murG.
- XTP <=> Xanthosine 5'-phosphate. XTP + H2O <=> Xanthosine 5'-phosphate + Diphosphate (R02720, EC 3.6.1.66). Catalysed by XTP/dITP diphosphohydrolase: rdgB.
- Pantetheine <=> Pantetheine 4'-phosphate. ATP + Pantetheine <=> ADP + Pantetheine 4'-phosphate (R02971, EC 2.7.1.33). Catalysed by type III pantothenate kinase: EUB48_19025.
- Vinylacetyl-CoA <=> Crotonoyl-CoA (R03031, EC 5.3.3.3). Catalysed by 4-hydroxybutyryl-CoA dehydratase / vinylacetyl-CoA-Delta-isomerase: EUB48_11505.
- UDP-N-acetylmuramoyl-L-alanine <=> UDP-N-acetylmuramate. ATP + UDP-N-acetylmuramate + L-Alanine <=> ADP + Orthophosphate + UDP-N-acetylmuramoyl-L-alanine (R03193, EC 6.3.2.8). Catalysed by UDP-N-acetylmuramate--alanine ligase: EUB48_18375.
- 4-Trimethylammoniobutanal <=> 4-Trimethylammoniobutanoate. 4-Trimethylammoniobutanal + NAD+ + H2O <=> 4-Trimethylammoniobutanoate + NADH + H+ (R03283, EC 1.2.1.3). Catalysed by aldehyde dehydrogenase (NAD+): EUB48_09645, EUB48_15895.
- 3-Hydroxyphenylacetate <=> 3,4-Dihydroxyphenylacetate. 3-Hydroxyphenylacetate + Oxygen + NADH + H+ <=> 3,4-Dihydroxyphenylacetate + NAD+ + H2O (R03299, EC 1.14.14.9). Catalysed by 4-hydroxyphenylacetate 3-monooxygenase: EUB48_08820.
- (R)-3-(4-Hydroxyphenyl)lactate <=> 3-(4-Hydroxyphenyl)pyruvate. (R)-3-(4-Hydroxyphenyl)lactate + NAD+ <=> 3-(4-Hydroxyphenyl)pyruvate + NADH + H+ (R03337, EC 1.1.1.237). Catalysed by hydroxycarboxylate dehydrogenase B: EUB48_18815.
- (R)-3-(4-Hydroxyphenyl)lactate <=> 3-(4-Hydroxyphenyl)pyruvate. (R)-3-(4-Hydroxyphenyl)lactate + NADP+ <=> 3-(4-Hydroxyphenyl)pyruvate + NADPH + H+ (R03339, EC 1.1.1.237). Catalysed by hydroxycarboxylate dehydrogenase B: EUB48_18815.
- 2-Carboxy-2,5-dihydro-5-oxofuran-2-acetate <=> 2-Oxo-2,3-dihydrofuran-5-acetate. 2-Carboxy-2,5-dihydro-5-oxofuran-2-acetate <=> 2-Oxo-2,3-dihydrofuran-5-acetate + CO2 (R03470, EC 4.1.1.44). Catalysed by 4-carboxymuconolactone decarboxylase: EUB48_15820, EUB48_16060, EUB48_16310, EUB48_16435.
- 3'-AMP <=> Adenosine. 3'-AMP + H2O <=> Adenosine + Orthophosphate (R01562, EC 3.1.3.6). Catalysed by 5'/3'-nucleotidase: surE.
- 3'-UMP <=> Uridine. 3'-UMP + H2O <=> Uridine + Orthophosphate (R01877, EC 3.1.3.6). Catalysed by 5'/3'-nucleotidase: surE.
- Carbamate <=> Carbamoyl phosphate. ATP + Carbamate <=> ADP + Carbamoyl phosphate (R01395, EC 6.3.5.5). Catalysed by carbamoyl-phosphate synthase large subunit: carB; carbamoyl-phosphate synthase small subunit: carA.
- L-Selenocysteine <=> L-Alanine + Hydrogen selenide. L-Selenocysteine + Reduced acceptor <=> Hydrogen selenide + L-Alanine + Acceptor (R03599, EC 4.4.1.16). Catalysed by cysteine desulfurase / selenocysteine lyase: sufS (EUB48_12455).
- Hydrogen selenide <=> Selenophosphoric acid. ATP + Hydrogen selenide + H2O <=> AMP + Selenophosphoric acid + Orthophosphate (R03595, EC 2.7.9.3). Catalysed by selenide, water dikinase: selD (EUB48_07130).
- Glutaminyl-tRNA <=> L-Glutamine. ATP + L-Glutamine + tRNA(Gln) <=> AMP + Diphosphate + Glutaminyl-tRNA (R03652, EC 6.1.1.18). Catalysed by glutaminyl-tRNA synthetase: EUB48_14455.
- Phylloquinone <=> Phylloquinol. Phylloquinone + NADH + H+ <=> Phylloquinol + NAD+ (R03816, EC 1.6.5.2). Catalysed by NAD(P)H dehydrogenase (quinone): EUB48_07605.
- Glutaminyl-tRNA <=> L-Glutamyl-tRNA(Gln). Glutaminyl-tRNA + L-Glutamate + Orthophosphate + ADP <=> L-Glutamyl-tRNA(Gln) + L-Glutamine + ATP + H2O (R03905, EC 6.3.5.7). Catalysed by aspartyl-tRNA(Asn)/glutamyl-tRNA(Gln) amidotransferase subunit A: EUB48_06000, EUB48_09230, EUB48_16925, gatA (EUB48_20400); aspartyl-tRNA(Asn)/glutamyl-tRNA(Gln) amidotransferase subunit B: gatB (EUB48_20405); aspartyl-tRNA(Asn)/glutamyl-tRNA(Gln) amidotransferase subunit C: gatC (EUB48_20395).
- 3'-CMP <=> Cytidine. 3'-CMP + H2O <=> Cytidine + Orthophosphate (R02370, EC 3.1.3.6). Catalysed by 5'/3'-nucleotidase: surE.
- 3-Hydroxyisovaleryl-CoA <=> 3-Methylcrotonyl-CoA. 3-Hydroxyisovaleryl-CoA <=> 3-Methylcrotonyl-CoA + H2O (R04137, EC 4.2.1.17). Catalysed by enoyl-CoA hydratase: EUB48_18165; 3-hydroxyacyl-CoA dehydrogenase / enoyl-CoA hydratase / 3-hydroxybutyryl-CoA epimerase: EUB48_11275.
- (2S,3S)-3-Hydroxy-2-methylbutanoyl-CoA <=> 2-Methylacetoacetyl-CoA. (2S,3S)-3-Hydroxy-2-methylbutanoyl-CoA + NAD+ <=> 2-Methylacetoacetyl-CoA + NADH + H+ (R04203, EC 1.1.1.35). Catalysed by 3-hydroxyacyl-CoA dehydrogenase / enoyl-CoA hydratase / 3-hydroxybutyryl-CoA epimerase: EUB48_11275.
- (2S,3S)-3-Hydroxy-2-methylbutanoyl-CoA <=> 2-Methylbut-2-enoyl-CoA. (2S,3S)-3-Hydroxy-2-methylbutanoyl-CoA <=> 2-Methylbut-2-enoyl-CoA + H2O (R04204, EC 4.2.1.17). Catalysed by enoyl-CoA hydratase: EUB48_18165; 3-hydroxyacyl-CoA dehydrogenase / enoyl-CoA hydratase / 3-hydroxybutyryl-CoA epimerase: EUB48_11275.
- 2-Methylbut-2-enoyl-CoA <=> (S)-2-Methylbutanoyl-CoA. (S)-2-Methylbutanoyl-CoA + Acceptor <=> 2-Methylbut-2-enoyl-CoA + Reduced acceptor (R03172, EC 1.3.8.1, 1.3.8.7). Catalysed by butyryl-CoA dehydrogenase: EUB48_02025; acyl-CoA dehydrogenase: EUB48_02165, EUB48_08785, EUB48_11060, EUB48_13230, EUB48_14380, EUB48_15240, EUB48_15355, EUB48_15875.
- 2-Hydroxy-2-hydropyrone-4,6-dicarboxylate <=> 2-Pyrone-4,6-dicarboxylate. 2-Hydroxy-2-hydropyrone-4,6-dicarboxylate + NAD+ <=> 2-Pyrone-4,6-dicarboxylate + NADH + H+ (R04278, EC 1.1.1.312). Catalysed by 2-hydroxy-4-carboxymuconate semialdehyde hemiacetal dehydrogenase: EUB48_12920.
- 2-Pyrone-4,6-dicarboxylate <=> (1E)-4-Oxobut-1-ene-1,2,4-tricarboxylate. 2-Pyrone-4,6-dicarboxylate + H2O <=> (1E)-4-Oxobut-1-ene-1,2,4-tricarboxylate (R04277, EC 3.1.1.57). Catalysed by 2-pyrone-4,6-dicarboxylate lactonase: EUB48_12935.
- 2-Hydroxy-2-hydropyrone-4,6-dicarboxylate <=> 2-Pyrone-4,6-dicarboxylate. 2-Hydroxy-2-hydropyrone-4,6-dicarboxylate + NADP+ <=> 2-Pyrone-4,6-dicarboxylate + NADPH + H+ (R04279, EC 1.1.1.312). Catalysed by 2-hydroxy-4-carboxymuconate semialdehyde hemiacetal dehydrogenase: EUB48_12920.
- 4-Carboxy-4-hydroxy-2-oxoadipate <=> (1E)-4-Oxobut-1-ene-1,2,4-tricarboxylate. 4-Carboxy-4-hydroxy-2-oxoadipate <=> (1E)-4-Oxobut-1-ene-1,2,4-tricarboxylate + H2O (R04478, EC 4.2.1.83). Catalysed by 4-oxalmesaconate hydratase: EUB48_12945.
- 3-(3-Hydroxyphenyl)propanoic acid <=> 3-(2,3-Dihydroxyphenyl)propanoate. 3-(3-Hydroxyphenyl)propanoic acid + Oxygen + NADH + H+ <=> 3-(2,3-Dihydroxyphenyl)propanoate + H2O + NAD+ (R06786, EC 1.14.13.127). Catalysed by 3-(3-hydroxy-phenyl)propionate hydroxylase: EUB48_17750, EUB48_19525.
- 5-Hydroxyindoleacetaldehyde <=> 5-Hydroxyindoleacetate. 5-Hydroxyindoleacetaldehyde + NAD+ + H2O <=> 5-Hydroxyindoleacetate + H+ + NADH (R04903, EC 1.2.1.3). Catalysed by aldehyde dehydrogenase (NAD+): EUB48_09645, EUB48_15895.
- L-Selenocystathionine <=> Selenohomocysteine. L-Selenocystathionine + H2O <=> Selenohomocysteine + Ammonia + Pyruvate (R04941, EC 4.4.1.13). Catalysed by cysteine-S-conjugate beta-lyase: EUB48_11335.
- Selenohomocysteine <=> L-Selenomethionine. Selenohomocysteine + 5-Methyltetrahydropteroyltri-L-glutamate <=> L-Selenomethionine + Tetrahydropteroyltri-L-glutamate (R09365, EC 2.1.1.13). Catalysed by 5-methyltetrahydrofolate--homocysteine methyltransferase: metH, EUB48_20740.
- L-Selenomethionine <=> Selenomethionyl-tRNA(Met). ATP + L-Selenomethionine + tRNA(Met) <=> AMP + Diphosphate + Selenomethionyl-tRNA(Met) (R04773, EC 6.1.1.10). Catalysed by methionyl-tRNA synthetase: EUB48_04910.
- Guanosine 3'-phosphate <=> Guanosine. Guanosine 3'-phosphate + H2O <=> Guanosine + Orthophosphate (R02148, EC 3.1.3.6). Catalysed by 5'/3'-nucleotidase: surE.
- trans-3-Chloroacrylic acid <=> trans-3-Chloroallyl aldehyde. trans-3-Chloroallyl aldehyde + H2O <=> trans-3-Chloroacrylic acid + 2 H+ (R05237, EC 1.2.1.3). Catalysed by aldehyde dehydrogenase (NAD+): EUB48_09645, EUB48_15895.
- trans-3-Chloroallyl aldehyde <=> trans-3-Chloro-2-propene-1-ol. trans-3-Chloro-2-propene-1-ol + NAD+ <=> trans-3-Chloroallyl aldehyde + NADH + H+ (R05233, EC 1.1.1.1). Catalysed by S-(hydroxymethyl)glutathione dehydrogenase / alcohol dehydrogenase: EUB48_13135; alcohol dehydrogenase, propanol-preferring: EUB48_08595.
- trans-3-Chloro-2-propene-1-ol <=> trans-1,3-Dichloropropene. trans-1,3-Dichloropropene + H2O <=> trans-3-Chloro-2-propene-1-ol + Hydrochloric acid (R05367, EC 3.8.1.5). Catalysed by haloalkane dehalogenase: tadA (EUB48_10290).
- cis-3-Chloroacrylic acid <=> cis-3-Chloroallyl aldehyde. cis-3-Chloroallyl aldehyde + H2O <=> cis-3-Chloroacrylic acid + 2 H+ (R05238, EC 1.2.1.3). Catalysed by aldehyde dehydrogenase (NAD+): EUB48_09645, EUB48_15895.
- cis-3-Chloroallyl aldehyde <=> cis-3-Chloro-2-propene-1-ol. cis-3-Chloro-2-propene-1-ol + NAD+ <=> cis-3-Chloroallyl aldehyde + NADH + H+ (R05234, EC 1.1.1.1). Catalysed by S-(hydroxymethyl)glutathione dehydrogenase / alcohol dehydrogenase: EUB48_13135; alcohol dehydrogenase, propanol-preferring: EUB48_08595.
- cis-3-Chloro-2-propene-1-ol <=> cis-1,3-Dichloropropene. cis-1,3-Dichloropropene + H2O <=> cis-3-Chloro-2-propene-1-ol + Hydrochloric acid (R05368, EC 3.8.1.5). Catalysed by haloalkane dehalogenase: tadA.
- Chloroacetic acid <=> Chloroacetaldehyde. Chloroacetaldehyde + NAD+ + H2O <=> Chloroacetic acid + NADH + H+ (R05286, EC 1.2.1.3). Catalysed by aldehyde dehydrogenase (NAD+): EUB48_09645, EUB48_15895.
- 2-Chloroethanol <=> 1,2-Dichloroethane. 1,2-Dichloroethane + H2O <=> 2-Chloroethanol + Hydrochloric acid (R05284, EC 3.8.1.5). Catalysed by haloalkane dehalogenase: tadA.
- Chloroacetic acid <=> Glycolate. Chloroacetic acid + H2O <=> Glycolate + Hydrochloric acid (R05287, EC 3.8.1.2). Catalysed by 2-haloacid dehalogenase: EUB48_01235, EUB48_03290, EUB48_19505.
- Adipyl-CoA <=> 5-Carboxy-2-pentenoyl-CoA. Adipyl-CoA + FAD <=> 5-Carboxy-2-pentenoyl-CoA + FADH2 (R06943, EC 1.3.99.-). Catalysed by acyl-CoA dehydrogenase: EUB48_15255.
- 2-Chloromaleylacetate <=> 2-Maleylacetate. 2-Chloromaleylacetate + NADH <=> 2-Maleylacetate + NAD+ + Cl- (R05355, EC 1.3.1.32). Catalysed by maleylacetate reductase: EUB48_01180.
- cis-2-Chloro-4-carboxymethylenebut-2-en-1,4-olide <=> 2-Chloromaleylacetate. cis-2-Chloro-4-carboxymethylenebut-2-en-1,4-olide + H2O <=> 2-Chloromaleylacetate (R05511, EC 3.1.1.45). Catalysed by carboxymethylenebutenolidase: EUB48_06505, EUB48_20280.
- D-Arabitol <=> D-Xylulose. D-Arabitol + NAD+ <=> D-Xylulose + NADH + H+ (R05604, EC 1.1.1.11). Catalysed by D-arabinitol 4-dehydrogenase: EUB48_05915.
- D-Galactarate <=> 5-Dehydro-4-deoxy-D-glucarate. D-Galactarate <=> 5-Dehydro-4-deoxy-D-glucarate + H2O (R05608, EC 4.2.1.42). Catalysed by galactarate dehydratase: garD (EUB48_13045).
- L-Allothreonine <=> Glycine. L-Allothreonine <=> Glycine + Acetaldehyde (R06171, EC 4.1.2.48). Catalysed by threonine aldolase: EUB48_01415.
- (R,R)-Tartaric acid <=> 2-Hydroxy-3-oxosuccinate. (R,R)-Tartaric acid + NAD+ <=> 2-Hydroxy-3-oxosuccinate + NADH + H+ (R06180, EC 1.1.1.93). Catalysed by tartrate dehydrogenase/decarboxylase / D-malate dehydrogenase: EUB48_11175, EUB48_12610.
- 4-Fluoromuconolactone <=> 2-Maleylacetate. 4-Fluoromuconolactone + H2O <=> 2-Maleylacetate + Hydrofluoric acid (R08121, EC 3.1.1.45). Catalysed by carboxymethylenebutenolidase: EUB48_06505, EUB48_20280.
- 2-Dehydro-3-deoxy-L-fuconate <=> 2,4-Diketo-3-deoxy-L-fuconate. 2-Dehydro-3-deoxy-L-fuconate + NAD+ <=> 2,4-Diketo-3-deoxy-L-fuconate + NADH + H+ (R10690, EC 1.1.1.434). Catalysed by 2-dehydro-3-deoxy-L-fuconate 4-dehydrogenase: EUB48_18800.
- (S)-2-Aminobutanoate <=> 2-Oxobutanoate. (S)-2-Aminobutanoate + 2-Oxoglutarate <=> 2-Oxobutanoate + L-Glutamate (R10991, EC 2.6.1.42). Catalysed by branched-chain amino acid aminotransferase: EUB48_20480.
- (S)-2-Aminobutanoate <=> gamma-L-Glutamyl-L-2-aminobutyrate. ATP + L-Glutamate + (S)-2-Aminobutanoate <=> ADP + Orthophosphate + gamma-L-Glutamyl-L-2-aminobutyrate (R10993, EC 6.3.2.2). Catalysed by glutamate---cysteine ligase: gshA, EUB48_14555.
- gamma-L-Glutamyl-L-2-aminobutyrate <=> Ophthalmate. ATP + gamma-L-Glutamyl-L-2-aminobutyrate + Glycine <=> ADP + Orthophosphate + Ophthalmate (R10994, EC 6.3.2.3). Catalysed by glutathione synthase: EUB48_01100.
- H. pylori KDO2-lipid IVA <=> Stearoyl-KDO2-lipid IVA. Octadecanoyl-[acyl-carrier protein] + H. pylori KDO2-lipid IVA <=> Stearoyl-KDO2-lipid IVA + Acyl-carrier protein (R12193, EC 2.3.1.-). Catalysed by Kdo2-lipid IVA lauroyltransferase/acyltransferase: EUB48_03725.
- Acyl-[acyl-carrier protein] <=> Acyl phosphate. Acyl-[acyl-carrier protein] + Orthophosphate <=> Acyl phosphate + Acyl-carrier protein (R12240, EC 2.3.1.274). Catalysed by phosphate acyltransferase: plsX (EUB48_17505).
- Acyl-[acyl-carrier protein] + Malonyl-[acyl-carrier protein] <=> 3-Oxoacyl-[acyl-carrier protein] + CO2 + Acyl-carrier protein (R02768, EC 2.3.1.179, 2.3.1.41). Catalysed by 3-oxoacyl-[acyl-carrier-protein] synthase I: EUB48_01160, EUB48_19970; 3-oxoacyl-[acyl-carrier-protein] synthase II: fabF.
- 1,3,4,6-Tetrachloro-1,4-cyclohexadiene + H2O <=> 2,4,5-Trichloro-2,5-cyclohexadiene-1-ol + Hydrochloric acid (R05369, EC 3.8.1.5). Catalysed by haloalkane dehalogenase: tadA.
- 2,4,5-Trichloro-2,5-cyclohexadiene-1-ol + H2O <=> 2,5-Dichloro-2,5-cyclohexadiene-1,4-diol + Hydrochloric acid (R05370, EC 3.8.1.5). Catalysed by haloalkane dehalogenase: tadA.

Other genes on the map:
- EUB48_02700: hypothetical protein [K00404; EC 7.1.1.9]
- ccoN (EUB48_19820): cytochrome-c oxidase, cbb3-type subunit I [K00404; EC 7.1.1.9]
- EUB48_02695: cytochrome-c oxidase [K00405]
- ccoO (EUB48_19815): cytochrome-c oxidase, cbb3-type subunit II [K00405]
- ccoP (EUB48_19805): cytochrome-c oxidase, cbb3-type subunit III [K00406]
- EUB48_19810: CcoQ/FixQ family Cbb3-type cytochrome c oxidase assembly chaperone [K00407]
- petA (EUB48_04015): ubiquinol-cytochrome c reductase iron-sulfur subunit [K00411; EC 7.1.1.8]
- EUB48_04020: cytochrome bc complex cytochrome b subunit [K00412]
- EUB48_04025: cytochrome c1 [K00413]
- cydX (EUB48_13175): cytochrome bd-I oxidase subunit CydX [K00424; EC 7.1.1.7]
- EUB48_05615: acyl-CoA desaturase [K00507; EC 1.14.19.1]
- atpB (EUB48_20075): F0F1 ATP synthase subunit [K02108]
- EUB48_20065: F0F1 ATP synthase subunit [K02109]
- atpE (EUB48_20070): F0F1 ATP synthase subunit [K02110]
- EUB48_20055: F0F1 ATP synthase subunit alpha [K02111; EC 7.1.2.2, 7.2.2.1]
- atpD (EUB48_20045): F0F1 ATP synthase subunit beta [K02112; EC 7.1.2.2, 7.2.2.1]
- EUB48_20060: F0F1 ATP synthase subunit delta [K02113]
- EUB48_20040: F0F1 ATP synthase subunit epsilon [K02114]
- atpG (EUB48_20050): F0F1 ATP synthase subunit gamma [K02115]
- EUB48_17820: cytochrome c oxidase assembly protein [K02258]
- EUB48_11875: cytochrome [K02274; EC 7.1.1.9]
- ctaD (EUB48_17825): cytochrome c oxidase subunit I [K02274; EC 7.1.1.9]
- EUB48_11525: cytochrome c oxidase subunit II [K02275; EC 7.1.1.9]
- EUB48_11880: cytochrome oxidase [K02275; EC 7.1.1.9]
- coxB (EUB48_17830): cytochrome c oxidase subunit II [K02275; EC 7.1.1.9]
- EUB48_17810: cytochrome c oxidase subunit 3 [K02276; EC 7.1.1.9]
- EUB48_07320: hypothetical protein [K02431; EC 5.1.3.29]
- EUB48_13990: 2Fe-2S iron-sulfur cluster binding domain-containing protein [K02639]
- EUB48_18410: penicillin-binding protein 2 [K03587; EC 3.4.16.4]
- EUB48_18340: monofunctional biosynthetic peptidoglycan transglycosylase [K03814; EC 2.4.99.28]
- EUB48_13000: aromatic ring-hydroxylating dioxygenase subunit alpha [K03862; EC 1.14.13.82]
- EUB48_13005: oxidoreductase [K03863]
- EUB48_14010: NAD(P)/FAD-dependent oxidoreductase [K03885; EC 1.6.5.9]
- EUB48_03785: penicillin-binding protein 1A [K05366; EC 2.4.99.28, 3.4.16.4]
- EUB48_09025: penicillin-binding protein [K05366; EC 2.4.99.28, 3.4.16.4]
- mrdA (EUB48_20375): penicillin-binding protein 2 [K05515; EC 3.4.16.4]
- EUB48_20240: D-alanyl-D-alanine carboxypeptidase [K07258; EC 3.4.16.4]
- dacB (EUB48_00880): D-alanyl-D-alanine carboxypeptidase/D-alanyl-D-alanine-endopeptidase [K07259; EC 3.4.16.4, 3.4.21.-]
- EUB48_00255: cytochrome c family protein [K08738]
- EUB48_08400: c-type cytochrome [K08738]
- EUB48_17690: c-type cytochrome [K08738]
- EUB48_13250: sterol-binding protein [K24843]

Modules complete in this genome:
- Valine/isoleucine biosynthesis, pyruvate => valine / 2-oxobutanoate => isoleucine (M00019)
- Serine biosynthesis, glycerate-3P => serine (M00020)
- Shikimate pathway, phosphoenolpyruvate + erythrose-4P => chorismate (M00022)
- Tryptophan biosynthesis, chorismate => tryptophan (M00023)
- Phenylalanine biosynthesis, chorismate => phenylpyruvate => phenylalanine (M00024)
- Tyrosine biosynthesis, chorismate => HPP => tyrosine (M00025)
- Riboflavin biosynthesis, plants and bacteria, GTP => riboflavin/FMN/FAD (M00125)
- Tetrahydrofolate biosynthesis, GTP => THF (M00126)
- Histidine biosynthesis, PRPP => histidine (M00026)
- Ornithine biosynthesis, glutamate => ornithine (M00028)
- Pyrimidine degradation, uracil => beta-alanine, thymine => 3-aminoisobutanoate (M00046)
- De novo purine biosynthesis, PRPP + glutamine => IMP (M00048)
- Adenine ribonucleotide biosynthesis, IMP => ADP,ATP (M00049)
- Guanine ribonucleotide biosynthesis, IMP => GDP,GTP (M00050)
- Pyrimidine ribonucleotide biosynthesis, UMP => UDP/UTP,CDP/CTP (M00052)
- Cytochrome c oxidase, cbb3-type (M00156)
- Deoxyribonucleotide biosynthesis, ADP/GDP/CDP/UDP => dATP/dGTP/dCTP/dUTP (M00053)
- Leucine degradation, leucine => acetoacetate + acetyl-CoA (M00036)
- beta-Oxidation, acyl-CoA synthesis (M00086)
- CMP-KDO biosynthesis, ribulose-5P => CMP-KDO (M00063)
- Cytochrome bd ubiquinol oxidase (M00153)
- Tyrosine degradation, tyrosine => homogentisate (M00044)
- NADH:quinone oxidoreductase, prokaryotes (M00144)
- Succinate dehydrogenase, prokaryotes (M00149)
- Citrate cycle, first carbon oxidation, oxaloacetate => 2-oxoglutarate (M00010)
- Citrate cycle, second carbon oxidation, 2-oxoglutarate => oxaloacetate (M00011)
- Glyoxylate cycle (M00012)
- Glycolysis, core module involving three-carbon compounds (M00002)
- Gluconeogenesis, oxaloacetate => fructose-6P (M00003)
- Pentose phosphate pathway (Pentose phosphate cycle) (M00004)
- PRPP biosynthesis, ribose-5P => PRPP (M00005)
- Pentose phosphate pathway, oxidative phase, glucose-6P => ribulose-5P (M00006)
- Glycolysis (Embden-Meyerhof pathway), glucose => pyruvate (M00001)
- NAD biosynthesis, aspartate => quinolinate => NAD (M00115)
- Glutathione biosynthesis, glutamate => glutathione (M00118)
- Pantothenate biosynthesis, valine/L-aspartate => pantothenate (M00119)
- Pentose phosphate pathway, non-oxidative phase, fructose-6P => ribose-5P (M00007)
- Entner-Doudoroff pathway, glucose-6P => glyceraldehyde-3P + pyruvate (M00008)
- Citrate cycle (TCA cycle, Krebs cycle) (M00009)
- Proline biosynthesis, glutamate => proline (M00015)
- Lysine biosynthesis, succinyl-DAP pathway, aspartate => lysine (M00016)
- Threonine biosynthesis, aspartate => homoserine => threonine (M00018)
- Coenzyme A biosynthesis, pantothenate => CoA (M00120)
- Heme biosynthesis, plants and bacteria, glutamate => heme (M00121)
- Cobalamin biosynthesis, cobyrinate a,c-diamide => cobalamin (M00122)
- Biotin biosynthesis, pimeloyl-ACP/CoA => biotin (M00123)
- Homoprotocatechuate degradation, homoprotocatechuate => 2-oxohept-3-enedioate (M00533)
- Cytochrome bc1 complex respiratory unit (M00151)
- Cytochrome c oxidase, prokaryotes (M00155)
- UDP-Glc biosynthesis, Glc => UDP-Glc (M00549)
- Assimilatory nitrate reduction, nitrate => ammonia (M00531)
- Sulfur oxidation, SOX system, thiosulfate => sulfate (M00595)
- Terephthalate degradation, terephthalate => 3,4-dihydroxybenzoate (M00624)
- Isoleucine biosynthesis, threonine => 2-oxobutanoate => isoleucine (M00570)
- F-type ATPase, prokaryotes and chloroplasts (M00157)
- Leucine biosynthesis, 2-oxoisovalerate => 2-oxoisocaproate (M00432)
- Fatty acid biosynthesis, initiation (M00082)
- Fatty acid biosynthesis, elongation (M00083)
- CAM (Crassulacean acid metabolism), dark (M00168)
- Pyruvate oxidation, pyruvate => acetyl-CoA (M00307)
- beta-Oxidation (M00087)
- Phosphatidylethanolamine (PE) biosynthesis, PA => PS => PE (M00093)
- Arginine biosynthesis, ornithine => arginine (M00844)
- dTDP-L-Rha biosynthesis, Glc-1P => dTDP-L-Rha (M00793)
- Lipoic acid biosynthesis, plants and bacteria, octanoyl-ACP => dihydrolipoyl-E2/H (M00881)
- Molybdenum cofactor biosynthesis, GTP => molybdenum cofactor (M00880)
- Pyrimidine deoxyribonucleotide biosynthesis, UDP => dTTP (M00938)
- Proline degradation, proline => glutamate (M00970)
- Guanine ribonucleotide degradation, GMP => Urate (M00959)
- UDP-GlcNAc biosynthesis, prokaryotes, Fru-6P => UDP-GlcNAc (M00909)
- Adenine ribonucleotide degradation, AMP => Urate (M00958)
- Ubiquinone biosynthesis, O2-independent, prokaryotes, chorismate (+ polyprenyl-PP) => ubiquinol (M00989)
- UDP-MurNAc biosynthesis, Fru-6P => UDP-MurNAc (M00995)
- UDP-GalNAcA biosynthesis, UDP-GlcNAc => UDP-GalNAcA (M01036)
- UDP-MurNAc biosynthesis, anhMurNAc => UDP-MurNAc (M00996)
- Sulfide oxidation, sulfide => sulfur (M00985)
- GDP-Man biosynthesis, Fru-6P => GDP-Man (M01000)
- dTDP-Qui4NAc biosynthesis, Glc-1P => dTDP-Qui4NAc (M01026)

Related pathways:
- Glycolysis / Gluconeogenesis; Citrate cycle (TCA cycle); Pentose phosphate pathway; Pentose and glucuronate interconversions; Fructose and mannose metabolism; Galactose metabolism; Ascorbate and aldarate metabolism; Fatty acid biosynthesis; Fatty acid degradation; Ubiquinone and other terpenoid-quinone biosynthesis; Oxidative phosphorylation; Arginine biosynthesis; Purine metabolism; Pyrimidine metabolism; Alanine, aspartate and glutamate metabolism; Glycine, serine and threonine metabolism; Monobactam biosynthesis; Cysteine and methionine metabolism; Valine, leucine and isoleucine degradation; Valine, leucine and isoleucine biosynthesis; Lysine biosynthesis; Lysine degradation; Arginine and proline metabolism; Carbapenem biosynthesis; Histidine metabolism; Tyrosine metabolism; Phenylalanine metabolism; Chlorocyclohexane and chlorobenzene degradation; Benzoate degradation; Fluorobenzoate degradation; Tryptophan metabolism; Phenylalanine, tyrosine and tryptophan biosynthesis; Novobiocin biosynthesis; Phenazine biosynthesis; beta-Alanine metabolism; Taurine and hypotaurine metabolism; Selenocompound metabolism; Cyanoamino acid metabolism; D-Amino acid metabolism; Glutathione metabolism; Starch and sucrose metabolism; Amino sugar and nucleotide sugar metabolism; Streptomycin biosynthesis; Polyketide sugar unit biosynthesis; Acarbose and validamycin biosynthesis; Lipopolysaccharide biosynthesis; O-Antigen nucleotide sugar biosynthesis; Exopolysaccharide biosynthesis; Peptidoglycan biosynthesis; Teichoic acid biosynthesis; Glycerolipid metabolism; Inositol phosphate metabolism; Glycerophospholipid metabolism; alpha-Linolenic acid metabolism; Pyruvate metabolism; Toluene degradation; Chloroalkane and chloroalkene degradation; Naphthalene degradation; Aminobenzoate degradation; Glyoxylate and dicarboxylate metabolism; Nitrotoluene degradation; Propanoate metabolism; Styrene degradation; Butanoate metabolism; C5-Branched dibasic acid metabolism; One carbon pool by folate; Methane metabolism; Carbon fixation by Calvin cycle; Other carbon fixation pathways; Thiamine metabolism; Riboflavin metabolism; Vitamin B6 metabolism; Nicotinate and nicotinamide metabolism; Pantothenate and CoA biosynthesis; Biotin metabolism; Lipoic acid metabolism; Folate biosynthesis; Porphyrin metabolism; Terpenoid backbone biosynthesis; Carotenoid biosynthesis; Pinene, camphor and geraniol degradation; Nitrogen metabolism; Sulfur metabolism; Caprolactam degradation; Biosynthesis of various plant secondary metabolites; Biosynthesis of unsaturated fatty acids; Biosynthesis of enediyne antibiotics
